SRR9206068.asm1 (Gibbons-Lab/2021_microbiome_course_data): Transport, Inner Membrane (part 1 of 2)
Organism: an organism or community that the file does not name
189 reactions and 78 genes.
The model file names no subsystems; reactions are grouped by the subsystem or pathway that their identifiers have in BiGG, VMH, KEGG or MetaCyc, so a group may be only a fragment of its pathway.

reaction | equation | compartment | EC | gene rule | PMID
1,2 diacylglycerol transport via flipping (periplasm to cytoplasm, n-C14:0) | 1,2-Diacyl-sn-glycerol (ditetradecanoyl, n-C14:0) [periplasm] → 1,2-Diacyl-sn-glycerol (ditetradecanoyl, n-C14:0) [cytosol] | several | - | - | -
1,2 diacylglycerol transport via flipping (periplasm to cytoplasm, n-C14:1) | 1,2-Diacyl-sn-glycerol (ditetradec-7-enoyl, n-C14:1) [periplasm] → 1,2-Diacyl-sn-glycerol (ditetradec-7-enoyl, n-C14:1) [cytosol] | several | - | - | -
1,2 diacylglycerol transport via flipping (periplasm to cytoplasm, n-C16:0) | 1,2-Diacyl-sn-glycerol (dihexadecanoyl, n-C16:0) [periplasm] → 1,2-Diacyl-sn-glycerol (dihexadecanoyl, n-C16:0) [cytosol] | several | - | - | -
1,2 diacylglycerol transport via flipping (periplasm to cytoplasm, n-C16:1) | 1,2-Diacyl-sn-glycerol (dihexadec-9-enoyl, n-C16:1) [periplasm] → 1,2-Diacyl-sn-glycerol (dihexadec-9-enoyl, n-C16:1) [cytosol] | several | - | - | -
1,2 diacylglycerol transport via flipping (periplasm to cytoplasm, n-C18:0) | 1,2-Diacyl-sn-glycerol (dioctadecanoyl, n-C18:0) [periplasm] → 1,2-Diacyl-sn-glycerol (dioctadecanoyl, n-C18:0) [cytosol] | several | - | - | -
1,2 diacylglycerol transport via flipping (periplasm to cytoplasm, n-C18:1) | 1,2-Diacyl-sn-glycerol (dioctadec-11-enoyl, n-C18:1) [periplasm] → 1,2-Diacyl-sn-glycerol (dioctadec-11-enoyl, n-C18:1) [cytosol] | several | - | - | -
1,4-alpha-D-glucan transport via ABC system (periplasm) | 1,4-alpha-D-glucan [periplasm] + ATP [cytosol] + H2O [cytosol] → 1,4-alpha-D-glucan [cytosol] + ADP [cytosol] + H+ [cytosol] + Phosphate [cytosol] | several | - | k141_62_30 or k141_63_33 | -
2 5 diketo D gluconate transport via proton symport  reversible  periplasm | 2,5-diketo-D-gluconate [periplasm] + H+ [periplasm] → 2,5-diketo-D-gluconate [cytosol] + H+ [cytosol] | several | - | - | -
2-Acyl-sn-glycero-3-phosphoethanolamine (n-C14:0) transporter via facilitated diffusion (periplasm) | 2-Acyl-sn-glycero-3-phosphoethanolamine (n-C14:0) [periplasm] → 2-Acyl-sn-glycero-3-phosphoethanolamine (n-C14:0) [cytosol] | several | - | - | -
2-Acyl-sn-glycero-3-phosphoethanolamine (n-C14:1) transporter via facilitated diffusion (periplasm) | 2-Acyl-sn-glycero-3-phosphoethanolamine (n-C14:1) [periplasm] → 2-Acyl-sn-glycero-3-phosphoethanolamine (n-C14:1) [cytosol] | several | - | - | -
2-Acyl-sn-glycero-3-phosphoethanolamine (n-C16:0) transporter via facilitated diffusion (periplasm) | 2-Acyl-sn-glycero-3-phosphoethanolamine (n-C16:0) [periplasm] → 2-Acyl-sn-glycero-3-phosphoethanolamine (n-C16:0) [cytosol] | several | - | - | -
2-Acyl-sn-glycero-3-phosphoethanolamine (n-C16:1) transporter via facilitated diffusion (periplasm) | 2-Acyl-sn-glycero-3-phosphoethanolamine (n-C16:1) [periplasm] → 2-Acyl-sn-glycero-3-phosphoethanolamine (n-C16:1) [cytosol] | several | - | - | -
2-Acyl-sn-glycero-3-phosphoethanolamine (n-C18:0) transporter via facilitated diffusion (periplasm) | 2-Acyl-sn-glycero-3-phosphoethanolamine (n-C18:0) [periplasm] → 2-Acyl-sn-glycero-3-phosphoethanolamine (n-C18:0) [cytosol] | several | - | - | -
2-Acyl-sn-glycero-3-phosphoethanolamine (n-C18:1) transporter via facilitated diffusion (periplasm) | 2-Acyl-sn-glycero-3-phosphoethanolamine (n-C18:1) [periplasm] → 2-Acyl-sn-glycero-3-phosphoethanolamine (n-C18:1) [cytosol] | several | - | - | -
2-Acyl-sn-glycero-3-phosphoglycerol (n-C12:0) transporter via facilitated diffusion (periplasm) | 2-Acyl-sn-glycero-3-phosphoglycerol (n-C12:0) [periplasm] → 2-Acyl-sn-glycero-3-phosphoglycerol (n-C12:0) [cytosol] | several | - | - | -
2-Acyl-sn-glycero-3-phosphoglycerol (n-C14:1) transporter via facilitated diffusion (periplasm) | 2-Acyl-sn-glycero-3-phosphoglycerol (n-C14:1) [periplasm] → 2-Acyl-sn-glycero-3-phosphoglycerol (n-C14:1) [cytosol] | several | - | - | -
2-Acyl-sn-glycero-3-phosphoglycerol (n-C18:1) transporter via facilitated diffusion (periplasm) | 2-Acyl-sn-glycero-3-phosphoglycerol (n-C18:1) [periplasm] → 2-Acyl-sn-glycero-3-phosphoglycerol (n-C18:1) [cytosol] | several | - | - | -
N-Acetyl-D-glucosamine transport via PEP:Pyr PTS  (periplasm) | N-Acetyl-D-glucosamine [periplasm] + Phosphoenolpyruvate [cytosol] → N-Acetyl-D-glucosamine 6-phosphate [cytosol] + Pyruvate [cytosol] | several | - | k141_43_185 | -
Adenine transport via proton symport (reversible) (periplasm) | Adenine [periplasm] + H+ [periplasm] → Adenine [cytosol] + H+ [cytosol] | several | - | k141_40_130 | -
Adenosine transport in via proton symport (periplasm) | Adenosine [periplasm] + H+ [periplasm] → Adenosine [cytosol] + H+ [cytosol] | several | - | k141_12_80 | -
AEP transport via ABC system periplasm | 2-Aminoethylphosphonate [periplasm] + ATP [cytosol] + H2O [cytosol] → 2-Aminoethylphosphonate [cytosol] + ADP [cytosol] + H+ [cytosol] + Phosphate [cytosol] | several | - | k141_50_62 | -
D-alanyl-D-alanine (DalaDala) transport via ABC system (periplasm) | D-Alanyl-D-alanine [periplasm] + ATP [cytosol] + H2O [cytosol] → ADP [cytosol] + D-Alanyl-D-alanine [cytosol] + H+ [cytosol] + Phosphate [cytosol] | several | - | k141_43_309 | -
L-alanine transport via ABC system (periplasm) | L-Alanine [periplasm] + ATP [cytosol] + H2O [cytosol] → ADP [cytosol] + L-Alanine [cytosol] + H+ [cytosol] + Phosphate [cytosol] | several | - | k141_12_91 or k141_50_60 or (k141_12_84 and k141_50_60) or (k141_43_104 and k141_50_60) | -
L-alanine transport in via sodium symport (periplasm) | L-Alanine [periplasm] + Sodium [periplasm] → L-Alanine [cytosol] + Sodium [cytosol] | several | - | k141_40_127 | -
Ampicilin transport  periplasm | Ampicillin [periplasm] → Ampicillin [cytosol] | several | - | - | -
L-arabinose transport via proton symport (periplasm) | L-Arabinose [periplasm] + H+ [periplasm] → L-Arabinose [cytosol] + H+ [cytosol] | several | - | k141_13_38 | -
L-aspartate transport via ABC system (periplasm) | L-Aspartate [periplasm] + ATP [cytosol] + H2O [cytosol] → ADP [cytosol] + L-Aspartate [cytosol] + H+ [cytosol] + Phosphate [cytosol] | several | 3.6.3.21 | k141_27_310 or k141_50_62 | -
L-aspartate uptake via facillitated diffusion | L-Aspartate [periplasm] ⇌ L-Aspartate [cytosol] | several | - | k141_53_17 | -
Succinate:aspartate antiporter (periplasm) | L-Aspartate [periplasm] + Succinate [cytosol] ⇌ L-Aspartate [cytosol] + Succinate [periplasm] | several | - | k141_35_15 | -
Succinate transport via diffusion in (periplasm) | Succinate [periplasm] ⇌ Succinate [cytosol] | several | - | k141_53_17 | -
Succinate:fumarate antiporter (periplasm) | Fumarate [periplasm] + Succinate [cytosol] ⇌ Fumarate [cytosol] + Succinate [periplasm] | several | - | k141_35_15 | -
Fumarate transport via diffusion in (periplasm) | Fumarate [periplasm] ⇌ Fumarate [cytosol] | several | - | k141_53_17 | -
Succintate transport via proton symport (3 H) (periplasm) | 3 H+ [periplasm] + Succinate [periplasm] → 3 H+ [cytosol] + Succinate [cytosol] | several | - | k141_35_15 | -
Succinate:malate antiporter (periplasm) | L-Malate [periplasm] + Succinate [cytosol] ⇌ L-Malate [cytosol] + Succinate [periplasm] | several | - | k141_35_15 | -
Succinate:D-tartrate antiporter (periplasm) | Succinate [cytosol] + D-tartrate [periplasm] ⇌ Succinate [periplasm] + D-tartrate [cytosol] | several | - | k141_35_15 | -
D Tartrate facilitated transport periplasm | D-tartrate [periplasm] ⇌ D-tartrate [cytosol] | several | - | k141_49_74 | -
L-asparate transport via proton symport (3 H) (periplasm) | L-Aspartate [periplasm] + 3 H+ [periplasm] → L-Aspartate [cytosol] + 3 H+ [cytosol] | several | - | k141_35_15 | -
Calcium transport via ABC system (periplasm) | ATP [cytosol] + Calcium [periplasm] + H2O [cytosol] → ADP [cytosol] + Calcium [cytosol] + H+ [cytosol] + Phosphate [cytosol] | several | 3.6.3.8 | k141_38_15 or k141_56_165 | -
Cadmium (Cd+2) transport out via proton antiport (periplasm) | Cadmium [cytosol] + H+ [periplasm] + Potassium [periplasm] → Cadmium [periplasm] + H+ [cytosol] + Potassium [cytosol] | several | - | (k141_40_112 and k141_40_114) or (k141_40_396 and k141_40_397) or (k141_40_112 and k141_40_114 and k141_53_56) or (k141_40_396 and k141_40_397 and k141_53_56) | -
L-Cysteinylglycine (Cys-Gly) transport via ABC system (periplasm) | ATP [cytosol] + Cys Gly [periplasm] + H2O [cytosol] → ADP [cytosol] + Cys Gly [cytosol] + H+ [cytosol] + Phosphate [cytosol] | several | - | k141_43_309 | -
Choline transport via ABC system (periplasm) | ATP [cytosol] + Choline [periplasm] + H2O [cytosol] → ADP [cytosol] + Choline [cytosol] + H+ [cytosol] + Phosphate [cytosol] | several | - | k141_15_411 or (k141_15_410 and k141_15_411) | -
Chloramphenicol transport via diffusion  periplasm to cytosol | Chloramphenicol [periplasm] → Chloramphenicol [cytosol] | several | - | - | -
CO2 transporter via diffusion (periplasm) | CO2 [periplasm] ⇌ CO2 [cytosol] | several | - | none (spontaneous) | -
Cobalt transport out via proton antiporter (periplasm) | Co2+ [cytosol] + H+ [periplasm] + Potassium [periplasm] → Co2+ [periplasm] + H+ [cytosol] + Potassium [cytosol] | several | - | (k141_40_112 and k141_40_114) or (k141_40_396 and k141_40_397) or (k141_40_112 and k141_40_114 and k141_53_56) or (k141_40_396 and k141_40_397 and k141_53_56) | -
Crotonobetaine transport via ABC system (periplasm) | ATP [cytosol] + Crotonobetaine [periplasm] + H2O [cytosol] → ADP [cytosol] + Crotonobetaine [cytosol] + H+ [cytosol] + Phosphate [cytosol] | several | - | (k141_15_410 and k141_15_411) or (k141_15_409 and k141_15_410 and k141_15_411) | -
Cronobetaine outward transport (H+ antiport) | Crotonobetaine [periplasm] + H+ [periplasm] ⇌ Crotonobetaine [cytosol] + H+ [cytosol] | several | - | - | -
Copper transport via ABC system (periplasm) | ATP [cytosol] + Copper [periplasm] + H2O [cytosol] → ADP [cytosol] + Copper [cytosol] + H+ [cytosol] + Phosphate [cytosol] | several | 3.6.3.4 | k141_43_706 or k141_62_13 | -
Cytidine transport in via proton symport (periplasm) | Cytidine [periplasm] + H+ [periplasm] → Cytidine [cytosol] + H+ [cytosol] | several | - | k141_12_80 | -
Co transport via diffusion (periplasm to cytosol) | Carbon monoxide [periplasm] ⇌ Carbon monoxide [cytosol] | several | - | none (spontaneous) | -
Deoxyadenosine transport in via proton symport (periplasm) | Deoxyadenosine [periplasm] + H+ [periplasm] → Deoxyadenosine [cytosol] + H+ [cytosol] | several | - | k141_12_80 | -
D-alanine transport via ABC peptide transporter | D-Alanine [periplasm] + ATP [cytosol] + H2O [cytosol] → ADP [cytosol] + D-Alanine [cytosol] + H+ [cytosol] + Phosphate [cytosol] | several | - | - | -
Deoxycytidine transport in via proton symport (periplasm) | Deoxycytidine [periplasm] + H+ [periplasm] → Deoxycytidine [cytosol] + H+ [cytosol] | several | - | k141_12_80 | -
Deoxyguanosine transport in via proton symport (periplasm) | Deoxyguanosine [periplasm] + H+ [periplasm] → Deoxyguanosine [cytosol] + H+ [cytosol] | several | - | k141_12_80 | -
Deoxyinosine transport in via proton symport (periplasm) | Deoxyinosine [periplasm] + H+ [periplasm] → Deoxyinosine [cytosol] + H+ [cytosol] | several | - | k141_12_80 | -
Deoxy D ribose transport via proton symport periplasm | Deoxyribose [periplasm] + H+ [periplasm] → Deoxyribose [cytosol] + H+ [cytosol] | several | - | k141_56_118 | -
Deoxyuridine transport in via proton symport (periplasm) | Deoxyuridine [periplasm] + H+ [periplasm] → Deoxyuridine [cytosol] + H+ [cytosol] | several | - | k141_12_80 | -
1-deoxy-d-xyluose transport | 1-deoxy-D-xylulose [periplasm] + H+ [periplasm] → 1-deoxy-D-xylulose [cytosol] + H+ [cytosol] | several | - | - | -
D-lactate transport via proton symport (periplasm) | H+ [periplasm] + D-Lactate [periplasm] → H+ [cytosol] + D-Lactate [cytosol] | several | - | k141_63_56 | -
Ethanolamine transport in via proton symport | Ethanolamine [periplasm] + H+ [periplasm] → Ethanolamine [cytosol] + H+ [cytosol] | several | - | k141_27_203 | -
Fatty-acid--CoA ligase (pentanoate / valerate transport via vectoral Co-A coupling) | ATP [cytosol] + CoA [cytosol] + H+ [periplasm] + Pentanoate [periplasm] → AMP [cytosol] + H+ [cytosol] + Diphosphate [cytosol] + Pentanoyl-CoA [cytosol] | several | - | k141_25_18 or k141_27_339 or k141_41_51 | -
Iron (III) transport via ABC system (GTP) (periplasm) | Iron (Fe3+) [periplasm] + GTP [cytosol] + H2O [cytosol] → Iron (Fe3+) [cytosol] + GDP [cytosol] + H+ [cytosol] + Phosphate [cytosol] | several | - | k141_22_10 | -
Enterochelin transport2 via ABC system periplasm | ATP [cytosol] + Enterochelin [cytosol] + H2O [cytosol] → ADP [cytosol] + Enterochelin [periplasm] + H+ [cytosol] + Phosphate [cytosol] | several | - | k141_15_217 or k141_15_218 | -
Fructose transport via PEP:Pyr PTS (f6p generating) (periplasm) | D-Fructose [periplasm] + Phosphoenolpyruvate [cytosol] → D-Fructose 6-phosphate [cytosol] + Pyruvate [cytosol] | several | - | k141_43_185 | -
D-fructose transport via PEP:Pyr PTS (periplasm) | D-Fructose [periplasm] + Phosphoenolpyruvate [cytosol] → D-Fructose 1-phosphate [cytosol] + Pyruvate [cytosol] | several | - | k141_43_185 | -
L-fucose transport via proton symport (periplasm) | L-Fucose [periplasm] + H+ [periplasm] → L-Fucose [cytosol] + H+ [cytosol] | several | - | k141_56_118 | -
Fumarate transport via proton symport (3 H) (periplasm) | Fumarate [periplasm] + 3 H+ [periplasm] → Fumarate [cytosol] + 3 H+ [cytosol] | several | - | k141_35_15 | -
D-galactose transport via ABC system (periplasm) | ATP [cytosol] + D-Galactose [periplasm] + H2O [cytosol] → ADP [cytosol] + D-Galactose [cytosol] + H+ [cytosol] + Phosphate [cytosol] | several | 3.6.3.17 | k141_43_104 | -
D-galactose transport in via proton symport (periplasm) | D-Galactose [periplasm] + H+ [periplasm] → D-Galactose [cytosol] + H+ [cytosol] | several | - | k141_13_38 | -
D-glucuronate transport via proton symport, reversible (periplasm) | D-Glucuronate [periplasm] + H+ [periplasm] → D-Glucuronate [cytosol] + H+ [cytosol] | several | - | k141_27_9 or k141_63_195 | -
D-glucose transport via PEP:Pyr PTS (periplasm) | D-Glucose [periplasm] + Phosphoenolpyruvate [cytosol] → D-Glucose 6-phosphate [cytosol] + Pyruvate [cytosol] | several | - | k141_43_185 | -
D-glucose transport in via proton symport (periplasm) | D-Glucose [periplasm] + H+ [periplasm] → D-Glucose [cytosol] + H+ [cytosol] | several | - | k141_13_38 or k141_43_390 | -
L-glutamine transport via ABC system (periplasm) | ATP [cytosol] + L-Glutamine [periplasm] + H2O [cytosol] → ADP [cytosol] + L-Glutamine [cytosol] + H+ [cytosol] + Phosphate [cytosol] | several | 3.6.3.21 | k141_27_406 | -
4-aminobutyrate/glutamate antiport (periplasm) | 4-Aminobutanoate [cytosol] + L-Glutamate [periplasm] ⇌ 4-Aminobutanoate [periplasm] + L-Glutamate [cytosol] | several | - | k141_27_330 | -
L-glutamate transport via ABC system (periplasm) | ATP [cytosol] + L-Glutamate [periplasm] + H2O [cytosol] → ADP [cytosol] + L-Glutamate [cytosol] + H+ [cytosol] + Phosphate [cytosol] | several | 3.6.3.21 | k141_27_310 or k141_50_62 | -
Sn-Glycerol 2-phosphate transport via ABC system (periplasm) | ATP [cytosol] + Glycerol 2-phosphate [periplasm] + H2O [cytosol] → ADP [cytosol] + Glycerol 2-phosphate [cytosol] + H+ [cytosol] + Phosphate [cytosol] | several | - | k141_49_34 | -
Sn-Glycerol 3-phosphate transport via ABC system (periplasm) | ATP [cytosol] + Glycerol 3-phosphate [periplasm] + H2O [cytosol] → ADP [cytosol] + Glycerol 3-phosphate [cytosol] + H+ [cytosol] + Phosphate [cytosol] | several | 3.6.3.20 | k141_49_34 | -
Glycolate transport via proton symport, reversible (periplasm) | Glycolate [periplasm] + H+ [periplasm] → Glycolate [cytosol] + H+ [cytosol] | several | - | k141_63_56 | -
Glycerol transport via channel (periplasm) | Glycerol [cytosol] ⇌ Glycerol [periplasm] | several | - | none (spontaneous) | -
Glycine transport in via sodium symport (periplasm) | Glycine [periplasm] + Sodium [periplasm] → Glycine [cytosol] + Sodium [cytosol] | several | - | k141_40_127 | -
Guanosine transport in via proton symport (periplasm) | Guanosine [periplasm] + H+ [periplasm] → Guanosine [cytosol] + H+ [cytosol] | several | - | k141_12_80 | -
Guanine transport in via proton symport (periplasm) | Guanine [periplasm] + H+ [periplasm] → Guanine [cytosol] + H+ [cytosol] | several | - | k141_40_130 | -
Guanine transport via diffusion (periplasm) | Guanine [periplasm] ⇌ Guanine [cytosol] | several | - | k141_40_130 | -
H2O transport via diffusion (periplasm) | H2O [periplasm] ⇌ H2O [cytosol] | several | - | none (spontaneous) | -
Hydrogen transport diffusion (periplasm) | Hydrogen [periplasm] ⇌ Hydrogen [cytosol] | several | - | none (spontaneous) | -
Mercury  Hg2  transport via diffusion  periplasm to cytoplasm | Mercury charged 2 [periplasm] → Mercury charged 2 [cytosol] | several | - | - | -
H+/K+ gastric/non-gastric P-ATPase and ABC ATPase (periplasm) | ATP [cytosol] + H2O [cytosol] + Potassium [periplasm] → ADP [cytosol] + H+ [periplasm] + Potassium [cytosol] + Phosphate [cytosol] | several | 3.6.3.10, 3.6.3.12 | k141_27_289 and k141_27_290 and k141_27_291 | -
L-isoleucine transport via ABC system (periplasm) | ATP [cytosol] + H2O [cytosol] + L-Isoleucine [periplasm] → ADP [cytosol] + H+ [cytosol] + L-Isoleucine [cytosol] + Phosphate [cytosol] | several | - | k141_27_310 or k141_50_60 or (k141_12_84 and k141_50_60) or (k141_43_104 and k141_50_60) or (k141_50_60 and k141_60_6) | -
Indole transport via proton symport, irreversible (periplasm) | H+ [periplasm] + Indole [periplasm] → H+ [cytosol] + Indole [cytosol] | several | - | k141_40_97 or k141_56_182 or (k141_15_185 and k141_40_97) or (k141_15_185 and k141_56_182) or (k141_43_300 and k141_56_182) | -
Inosine transport in via proton symport (periplasm) | H+ [periplasm] + Inosine [periplasm] → H+ [cytosol] + Inosine [cytosol] | several | - | k141_12_80 | -
L-leucine transport via ABC system (periplasm) | ATP [cytosol] + H2O [cytosol] + L-Leucine [periplasm] → ADP [cytosol] + H+ [cytosol] + L-Leucine [cytosol] + Phosphate [cytosol] | several | - | k141_12_91 or k141_27_310 or k141_50_60 or (k141_12_84 and k141_50_60) or (k141_43_104 and k141_50_60) or (k141_50_60 and k141_60_6) | -
L-lactate reversible transport via proton symport (periplasm) | H+ [periplasm] + L-Lactate [periplasm] → H+ [cytosol] + L-Lactate [cytosol] | several | - | k141_63_56 | -
Maltohexaose transport via ABC system (periplasm) | ATP [cytosol] + H2O [cytosol] + Maltohexaose [periplasm] → ADP [cytosol] + H+ [cytosol] + Maltohexaose [cytosol] + Phosphate [cytosol] | several | - | k141_62_30 or k141_63_33 | -
Malate transport via proton symport (3 H) (periplasm) | 3 H+ [periplasm] + L-Malate [periplasm] → 3 H+ [cytosol] + L-Malate [cytosol] | several | - | k141_35_15 | -
2-O-alpha-mannosyl-D-glycerate transport via PEP:Pyr PTS (periplasm) | 2(alpha-D-Mannosyl)-D-glycerate [periplasm] + Phosphoenolpyruvate [cytosol] → 2(alpha-D-Mannosyl-6-phosphate)-D-glycerate [cytosol] + Pyruvate [cytosol] | several | - | k141_43_185 | -
Cytosine transport in via proton symport  periplasm | 5-Methylcytosine [periplasm] + H+ [periplasm] → 5-Methylcytosine [cytosol] + H+ [cytosol] | several | - | - | -
Melibiose transport in via symport (periplasm) | H+ [periplasm] + Melibiose [periplasm] → H+ [cytosol] + Melibiose [cytosol] | several | - | k141_27_42 | -
Methanol reversible transport via diffusion (periplasm) | Methanol [periplasm] ⇌ Methanol [cytosol] | several | - | none (spontaneous) | -
1-O-methyl-Beta-D-glucuronate transport via proton symport (periplasm) | H+ [periplasm] + 1-O-methyl-Beta-D-glucuronate [periplasm] → H+ [cytosol] + 1-O-methyl-Beta-D-glucuronate [cytosol] | several | - | k141_27_42 | -
L-methionine transport via ABC system (periplasm) | ATP [cytosol] + H2O [cytosol] + L-Methionine [periplasm] → ADP [cytosol] + H+ [cytosol] + L-Methionine [cytosol] + Phosphate [cytosol] | several | - | k141_27_310 or k141_43_550 or (k141_43_13 and k141_43_550) or (k141_43_14 and k141_43_550) | -
Magnesium transport in via proton symport (periplasm) | H+ [periplasm] + Magnesium [periplasm] → H+ [cytosol] + Magnesium [cytosol] | several | - | k141_22_98 | -
Passive diffusion | M-Xylene [periplasm] ⇌ M-Xylene [cytosol] | several | - | - | -
Nitrogen exchange, diffusion (periplasm) | Nitrogen [periplasm] ⇌ Nitrogen [cytosol] | several | - | - | -
Ammonia transport out via proton antiport | H+ [periplasm] + Ammonium [cytosol] → H+ [cytosol] + Ammonium [periplasm] | several | - | k141_43_559 | -
Nickel transport out via antiport (periplasm) | H+ [periplasm] + Potassium [periplasm] + Nickel [cytosol] → H+ [cytosol] + Potassium [cytosol] + Nickel [periplasm] | several | - | (k141_40_112 and k141_40_114) or (k141_40_396 and k141_40_397) or (k141_40_112 and k141_40_114 and k141_53_56) or (k141_40_396 and k141_40_397 and k141_53_56) | -